Lactobacillus helveticus strain LMG 22464 (Tjmoutinho/Lactobacillus): Histidine metabolism
Organism: Lactobacillus helveticus
3 reactions and 4 genes.
The model file names no subsystems; reactions are grouped by the subsystem or pathway that their identifiers have in BiGG, VMH, KEGG or MetaCyc, so a group may be only a fragment of its pathway.

1. beta-Alanyl-N(pai)-methyl-L-histidine hydrolase (rxn02353_c), EC 3.4.13.20, 3.4.13.5
   H2O + Anserine <-> beta-Alanine + 1-Methylhistidine  (cytosol)
   Genes: 1587__SBML_DOT SBML_DOT__peg_._915

2. L-histidine carboxy-lyase (histamine-forming) (rxn00866_c), EC 4.1.1.22, 4.1.1.28
   H+ + L-Histidine <-> CO2 + Histamine  (cytosol)
   Genes: 1587__SBML_DOT SBML_DOT__peg_._1842

3. 5-Formiminotetrahydrofolate:L-glutamate N-formiminotransferase (rxn01641_c), EC 2.1.2.5
   L-Glutamate + 5-Formiminotetrahydrofolate <-> Tetrahydrofolate + N-Formimino-L-glutamate  (cytosol)
   Genes: 1587__SBML_DOT SBML_DOT__peg_._1517